Pathway: Carbon metabolism - Rhodococcus sp. PAMC28707
KEGG pathway rhpc01200
Organism: Rhodococcus sp. PAMC28707 (Prokaryotes > Bacteria > Actinomycetota > Rhodococcus)
The steps and any description are KEGG's general ones. This genome's genes are matched to them by orthology.
Only part of this genome's gene assignments is listed here.
Class: Pathway map

[Citrate cycle, first carbon oxidation, oxaloacetate => 2-oxoglutarate (module M00010, complete in this genome)]
1. Oxaloacetate + Acetyl-CoA <=> Citrate. Citrate + CoA <=> Acetyl-CoA + H2O + Oxaloacetate (R00351, EC 2.3.3.1). Catalysed by citrate synthase: E5720_05925, E5720_05945.
2. Citrate => Isocitrate. Reaction R01325 then R01900 or R01324.
3. Isocitrate => 2-Oxoglutarate. Isocitrate + NADP+ <=> Oxalosuccinate + NADPH + H+ (R01899, EC 1.1.1.42). Catalysed by isocitrate dehydrogenase: E5720_16135. Then: Oxalosuccinate <=> 2-Oxoglutarate + CO2 (R00268, EC 1.1.1.42). Catalysed by isocitrate dehydrogenase: E5720_16135. Alternatively: Isocitrate + NADP+ <=> 2-Oxoglutarate + CO2 + NADPH + H+ (R00267, EC 1.1.1.42). Catalysed by isocitrate dehydrogenase: E5720_16135.

[Glycine cleavage system (module M00621, partly present)]
1. Glycine + Lipoylprotein => [Protein]-S8-aminomethyldihydrolipoyllysine + CO2. Reaction R03425.
2. [Protein]-S8-aminomethyldihydrolipoyllysine + Tetrahydrofolate <=> Dihydrolipoylprotein + 5,10-Methylenetetrahydrofolate + Ammonia (R04125, EC 2.1.2.10). Catalysed by glycine cleavage system T protein (aminomethyltransferase): gcvT (E5720_19430).
3. Dihydrolipoylprotein => Lipoylprotein. Dihydrolipoylprotein + NAD+ <=> Lipoylprotein + NADH + H+ (R03815, EC 1.8.1.4). Catalysed by dihydrolipoyl dehydrogenase: lpdA (E5720_13455).
4. From the substrate of step 2: Glycine + Tetrahydrofolate => Ammonia + 5,10-Methylenetetrahydrofolate. Glycine + Tetrahydrofolate + NAD+ <=> 5,10-Methylenetetrahydrofolate + Ammonia + CO2 + NADH + H+ (R01221, EC 1.4.1.27). Catalysed by dihydrolipoyl dehydrogenase: lpdA; glycine cleavage system T protein (aminomethyltransferase): gcvT.

[Serine biosynthesis, glycerate-3P => serine (module M00020, partly present)]
1. 3-Phospho-D-glycerate => 3-Phosphonooxypyruvate. 3-Phospho-D-glycerate + NAD+ <=> 3-Phosphonooxypyruvate + NADH + H+ (R01513, EC 1.1.1.95). Catalysed by D-3-phosphoglycerate dehydrogenase / 2-oxoglutarate reductase: E5720_02440.
2. 3-Phosphonooxypyruvate => O-Phospho-L-serine. Reaction R04173.
3. O-Phospho-L-serine => L-Serine. O-Phospho-L-serine + H2O <=> L-Serine + Orthophosphate (R00582, EC 3.1.3.3). Catalysed by phosphoserine phosphatase: serB (E5720_02665).

[Pentose phosphate pathway, oxidative phase, glucose-6P => ribulose-5P (module M00006, partly present)]
1. beta-D-Glucose 6-phosphate => D-Glucono-1,5-lactone 6-phosphate. Reaction R02736 or R10907.
2. D-Glucono-1,5-lactone 6-phosphate => 6-Phospho-D-gluconate. Reaction R02035.
3. 6-Phospho-D-gluconate => D-Ribulose 5-phosphate. 6-Phospho-D-gluconate + NADP+ <=> D-Ribulose 5-phosphate + CO2 + NADPH + H+ (R01528, EC 1.1.1.44). Catalysed by 6-phosphogluconate dehydrogenase: gnd (E5720_10240), gndA (E5720_21290). Alternatively: 6-Phospho-D-gluconate + NAD+ <=> D-Ribulose 5-phosphate + CO2 + NADH + H+ (R10221, EC 1.1.1.343). Catalysed by 6-phosphogluconate dehydrogenase: gnd, gndA.

[Further reactions]
- Acetyl-CoA => Malonyl-CoA. ATP + Acetyl-CoA + HCO3- <=> ADP + Orthophosphate + Malonyl-CoA (R00742, EC 6.4.1.2). Catalysed by acetyl-CoA/propionyl-CoA carboxylase carboxyl transferase subunit: E5720_19180.
- Propanoyl-CoA => (S)-Methylmalonyl-CoA. ATP + Propanoyl-CoA + HCO3- <=> ADP + Orthophosphate + (S)-Methylmalonyl-CoA (R01859, EC 6.4.1.3). Catalysed by acetyl-CoA/propionyl-CoA carboxylase carboxyl transferase subunit: E5720_19180.
- (R)-Methylmalonyl-CoA <=> Succinyl-CoA (R00833, EC 5.4.99.2). Catalysed by methylmalonyl-CoA mutase: scpA (E5720_00375).
- Acetoacetyl-CoA <=> Acetyl-CoA. 2 Acetyl-CoA <=> CoA + Acetoacetyl-CoA (R00238, EC 2.3.1.9). Catalysed by acetyl-CoA C-acetyltransferase: E5720_11565, E5720_17285.
- Succinate <=> Succinyl-CoA. ATP + Succinate + CoA <=> ADP + Orthophosphate + Succinyl-CoA (R00405, EC 6.2.1.5). Catalysed by succinyl-CoA synthetase alpha subunit: sucD (E5720_05330); succinyl-CoA synthetase beta subunit: sucC (E5720_05335).
- 3-Phospho-D-glyceroyl phosphate <=> D-Glyceraldehyde 3-phosphate. D-Glyceraldehyde 3-phosphate + Orthophosphate + NAD+ <=> 3-Phospho-D-glyceroyl phosphate + NADH + H+ (R01061, EC 1.2.1.12). Catalysed by glyceraldehyde 3-phosphate dehydrogenase (phosphorylating): gap (E5720_00610).
- D-Glyceraldehyde 3-phosphate + Glycerone phosphate <=> D-Fructose 1,6-bisphosphate. D-Fructose 1,6-bisphosphate <=> Glycerone phosphate + D-Glyceraldehyde 3-phosphate (R01068, EC 4.1.2.13). Catalysed by fructose-bisphosphate aldolase, class II: fbaA (E5720_12935).
- D-Fructose 1,6-bisphosphate => D-Fructose 6-phosphate. D-Fructose 1,6-bisphosphate + H2O <=> D-Fructose 6-phosphate + Orthophosphate (R00762, EC 3.1.3.11). Catalysed by fructose-1,6-bisphosphatase II: glpX (E5720_14645).
- D-Erythrose 4-phosphate + Glycerone phosphate => Sedoheptulose 1,7-bisphosphate. Sedoheptulose 1,7-bisphosphate <=> Glycerone phosphate + D-Erythrose 4-phosphate (R01829, EC 4.1.2.13). Catalysed by fructose-bisphosphate aldolase, class II: fbaA.
- D-Erythrose 4-phosphate + D-Fructose 6-phosphate <=> Sedoheptulose 7-phosphate + D-Glyceraldehyde 3-phosphate. Sedoheptulose 7-phosphate + D-Glyceraldehyde 3-phosphate <=> D-Erythrose 4-phosphate + D-Fructose 6-phosphate (R08575, EC 2.2.1.2). Catalysed by transaldolase: tal (E5720_00570).
- Phosphoenolpyruvate => Pyruvate. ATP + Pyruvate <=> ADP + Phosphoenolpyruvate (R00200, EC 2.7.1.40). Catalysed by pyruvate kinase: pyk (E5720_20165).
- 3-Oxopropanoate => Acetyl-CoA. 3-Oxopropanoate + CoA + NAD+ <=> Acetyl-CoA + CO2 + NADH + H+ (R00705, EC 1.2.1.18, 1.2.1.27). Catalysed by malonate-semialdehyde dehydrogenase (acetylating) / methylmalonate-semialdehyde dehydrogenase: E5720_10790, E5720_15570.
- 3-Oxopropanoate => Acetyl-CoA. 3-Oxopropanoate + CoA + NADP+ <=> Acetyl-CoA + CO2 + NADPH + H+ (R00706, EC 1.2.1.18). Catalysed by malonate-semialdehyde dehydrogenase (acetylating) / methylmalonate-semialdehyde dehydrogenase: E5720_10790, E5720_15570.
- Isocitrate => Glyoxylate. Isocitrate <=> Succinate + Glyoxylate (R00479, EC 4.1.3.1). Catalysed by isocitrate/methylisocitrate lyase: aceA (E5720_13540).
- Pyruvate => Acetyl-CoA. Pyruvate + CoA + NAD+ <=> Acetyl-CoA + CO2 + NADH + H+ (R00209, EC 1.2.1.104). Catalysed by pyruvate dehydrogenase E1 component: aceE (E5720_19205); dihydrolipoyl dehydrogenase: lpdA.
- 2-Oxoglutarate => Succinyl-CoA. 2-Oxoglutarate + CoA + NAD+ <=> Succinyl-CoA + CO2 + NADH + H+ (R08549, EC 1.2.1.105). Catalysed by dihydrolipoyl dehydrogenase: lpdA.

[Other genes on the map]
- prpB (E5720_04760): methylisocitrate lyase [K03417; EC 4.1.3.30]

[Modules complete in this genome]
- Citrate cycle, first carbon oxidation, oxaloacetate => 2-oxoglutarate (M00010)
